Thiamine metabolism in Blautia torques ERR2230104
Subsystem of AGORA2 Blautia torques ERR2230104, a genome-scale metabolic model of Blautia torques ERR2230104, version 2.01. It holds 3 reactions and 5 genes.

1. thiazole phosphate synthesis (THZPSN)
   ATP + L-cysteine + 1-deoxy-D-xylulose 5-phosphate + L-tyrosine → 4-Hydroxy-benzyl alcohol + 4-Methyl-5-(2-phosphoethyl)-thiazole + L-alanine + AMP + CO2 + H2O + H+ + Diphosphate  (cytosol)
   Genes: unknown genes and (ERR2230104.contigs.RAST.CDS.1241 or ERR2230104.contigs.RAST.CDS.586 or ERR2230104.contigs.RAST.CDS.1551) and unknown genes

2. Thiamin Pyrophosphokinase (Ec 2.7.6.2) (TMDPK)
   ATP + Thiamin → AMP + H+ + Thiamine diphosphate  (cytosol)
   Genes: ERR2230104.contigs.RAST.CDS.1508

3. thiamine-phosphate kinase (TMPK), EC 2.7.4.16
   ATP + Thiamin monophosphate → ADP + Thiamine diphosphate  (cytosol)
   Genes: ERR2230104.contigs.RAST.CDS.286

Genes: ERR2230104.contigs.RAST.CDS.1241, ERR2230104.contigs.RAST.CDS.586, ERR2230104.contigs.RAST.CDS.1551, ERR2230104.contigs.RAST.CDS.1508, ERR2230104.contigs.RAST.CDS.286